One subsystem of Capsella_grandiflora_SEED_model (dengxiao01/model_contorl), a genome-scale metabolic model of Capsella grandiflora: 3 reactions and 3 genes.
The model file names no subsystems; reactions are grouped by the subsystem or pathway that their identifiers have in BiGG, VMH, KEGG or MetaCyc, so a group may be only a fragment of its pathway.

1. rxn11040, EC 1.1.1.343, 1.1.1.44
   NAD + 6-Phospho-D-gluconate → NADH + CO2 + D-Ribulose5-phosphate  (cytosol_0)
   Genes: Cagra.2542s0001.1 or Cagra.1194s0066.1 or Cagra.0062s0022.1

2. rxn11040, EC 1.1.1.343, 1.1.1.44
   NAD + 6-Phospho-D-gluconate → NADH + CO2 + D-Ribulose5-phosphate  (stroma_0)
   Genes: Cagra.2542s0001.1 or Cagra.1194s0066.1 or Cagra.0062s0022.1

3. rxn11040, EC 1.1.1.343, 1.1.1.44
   NAD + 6-Phospho-D-gluconate → NADH + CO2 + D-Ribulose5-phosphate  (mitochondria_0)
   Genes: Cagra.2542s0001.1 or Cagra.1194s0066.1 or Cagra.0062s0022.1

Genes: Cagra.2542s0001.1, Cagra.1194s0066.1, Cagra.0062s0022.1

Subsystem: heterolactic fermentation